Transport in an organism or community that the file does not name
Subsystem of The modle of strain K12 (y1zh2/the-GEM-of-Kosakonia), a genome-scale metabolic model of an organism or community that the file does not name. It holds 150 reactions and 104 genes.
The model file names no subsystems; reactions are grouped by the subsystem or pathway that their identifiers have in BiGG, VMH, KEGG or MetaCyc, so a group may be only a fragment of its pathway.

1. 2  hydroxymethyl phenol transport inout via proton symport (2HXMPt6)
   2 Hydroxymethyl phenol [extracellular space] + H+ [extracellular space] <=> 2 Hydroxymethyl phenol [cytosol] + H+ [cytosol]

2. 2 Phosphoglycolate transport inout via proton symport (2PGLYCt6)
   2-Phosphoglycolate [extracellular space] + H+ [extracellular space] <=> 2-Phosphoglycolate [cytosol] + H+ [cytosol]

3. 4-hydroxy-L-threonine transport (4HTHRtex)
   4-Hydroxy-L-threonine [extracellular space] => 4-Hydroxy-L-threonine [periplasm]
   Genes: orf01433 or orf02817 or orf03414

4. Acetoacetate transport (transport mechanism unknown - evidence from biolog data) (ACAC_Et)
   Acetoacetate [extracellular space] <=> Acetoacetate [cytosol]

5. N-Acetyl-D-glucosamine transport via PEP:Pyr PTS (ACGApts)
   N-Acetyl-D-glucosamine [extracellular space] + Phosphoenolpyruvate [cytosol] => N-Acetyl-D-glucosamine 6-phosphate [cytosol] + Pyruvate [cytosol]
   Genes: orf00796 or orf03192 or (orf00465 and orf00796)

6. Lactose transport via PEP:Pyr PTS (LACpts)
   Lactose [extracellular space] + Phosphoenolpyruvate [cytosol] <=> Lactose-6-phosphate [cytosol] + Pyruvate [cytosol]
   Genes: orf00037

7. Dipeptide transport via ABC system ala-gln (ALAGLNtr)
   Ala-Gln [extracellular space] + ATP [cytosol] + H2O [cytosol] => ADP [cytosol] + Ala-Gln [cytosol] + H+ [cytosol] + Phosphate [cytosol]

8. Dipeptide transport via ABC system ala-gly (ALAGLYtr)
   L-alanylglycine [extracellular space] + ATP [cytosol] + H2O [cytosol] => ADP [cytosol] + L-alanylglycine [cytosol] + H+ [cytosol] + Phosphate [cytosol]

9. Dipeptide transport via ABC system ala-his (ALAHIStr)
   Ala-His [extracellular space] + ATP [cytosol] + H2O [cytosol] => ADP [cytosol] + Ala-His [cytosol] + H+ [cytosol] + Phosphate [cytosol]

10. Dipeptide transport via ABC system ala-leu (ALALEUt)
   Ala-Leu [extracellular space] + ATP [cytosol] + H2O [cytosol] => ADP [cytosol] + Ala-Leu [cytosol] + H+ [cytosol] + Phosphate [cytosol]

11. Dipeptide transport via ABC system ala-thr (ALATHRtr)
   Ala-L-Thr-L [extracellular space] + ATP [cytosol] + H2O [cytosol] => ADP [cytosol] + Ala-L-Thr-L [cytosol] + H+ [cytosol] + Phosphate [cytosol]

12. L-alanine transport via ABC system (ALAabc)
   L-Alanine [extracellular space] + ATP [cytosol] + H2O [cytosol] => ADP [cytosol] + L-Alanine [cytosol] + H+ [cytosol] + Phosphate [cytosol]
   Genes: orf01470 or orf02562

13. D-Allose transport (transport mechanism unknown - evidence from biolog data) (ALL_D_Et)
   D-Allose [extracellular space] <=> D-Allose [cytosol]

14. ARBT6Pt
   Arbutin 6-phosphate [extracellular space] <=> Arbutin 6-phosphate [cytosol]

15. Arbutin transport via PEPPyr PTS (ARBTpts)
   Arbutin [extracellular space] + Phosphoenolpyruvate [cytosol] => Arbutin 6-phosphate [cytosol] + Pyruvate [cytosol]
   Genes: orf00465 and orf00796 and orf02970

16. L-arabinose transport via proton symport (ARBt2r)
   L-Arabinose [extracellular space] + H+ [extracellular space] => L-Arabinose [cytosol] + H+ [cytosol]
   Genes: orf02202

17. Arginineornithine antiporter (ARGORNt3)
   L-Arginine [extracellular space] + L Ornithine [cytosol] <=> L-Arginine [cytosol] + L Ornithine [extracellular space]

18. L-aspartate transport via ABC system (ASPabc), EC 3.6.3.21
   L-Aspartate [extracellular space] + ATP [cytosol] + H2O [cytosol] => ADP [cytosol] + L-Aspartate [cytosol] + H+ [cytosol] + Phosphate [cytosol]
   Genes: orf01470 or orf02562 or (orf01470 and orf01472)

19. Benzaldehyde transport (BZALt)
   Benzaldehyde [cytosol] <=> Benzaldehyde [extracellular space]

20. Cellobiose transport (transport mechanism unknown - evidence from biolog data) (CELLB_Et)
   Cellobiose [extracellular space] => Cellobiose [cytosol]

21. MNXR1163 (CHSTEROLt_1)
   ATP [cytosol] + Chsterol c [extracellular space] + H2O [cytosol] => ADP [cytosol] + Chsterol c [cytosol] + H+ [cytosol] + Phosphate [cytosol]

22. Cobalt transport via ABC system (COabc)
   ATP [cytosol] + Co2+ [extracellular space] + H2O [cytosol] => ADP [cytosol] + Co2+ [cytosol] + H+ [cytosol] + Phosphate [cytosol]
   Genes: orf02941

23. Chromate transport out via proton antiport (CRO4t3)
   Chromate [cytosol] + H+ [extracellular space] => Chromate [extracellular space] + H+ [cytosol]

24. L-cysteine transport via ABC system (CYSabc), EC 3.6.3.21
   ATP [cytosol] + L-Cysteine [extracellular space] + H2O [cytosol] => ADP [cytosol] + L-Cysteine [cytosol] + H+ [cytosol] + Phosphate [cytosol]
   Genes: orf01470 or orf01472 or orf02562

25. Major Facilitator(MFS) TCDB:2.A.1.14.6 (Clt)
   Chloride [extracellular space] <=> Chloride [cytosol]

26. Dodecanoate transport via proton symport (DDCAt2pp)
   Dodecanoate (n-C12:0) [periplasm] + H+ [periplasm] => Dodecanoate (n-C12:0) [cytosol] + H+ [cytosol]
   Genes: orf01341

27. Dipeptide transport via ABC system  ala asp (DIPEPabc1)
   Ala L asp L [extracellular space] + ATP [cytosol] + H2O [cytosol] => ADP [cytosol] + Ala L asp L [cytosol] + H+ [cytosol] + Phosphate [cytosol]
   Genes: orf00045 and orf03433

28. Dipeptide transport via ABC system  gly glu (DIPEPabc10)
   ATP [cytosol] + Gly glu L [extracellular space] + H2O [cytosol] => ADP [cytosol] + Gly glu L [cytosol] + H+ [cytosol] + Phosphate [cytosol]
   Genes: orf00045 and orf03433

29. Dipeptide transport via ABC system  met ala (DIPEPabc12)
   ATP [cytosol] + H2O [cytosol] + Met L ala L C8H16N2O3S [extracellular space] => ADP [cytosol] + H+ [cytosol] + Met L ala L C8H16N2O3S [cytosol] + Phosphate [cytosol]
   Genes: orf00045 and orf03433

30. Dipeptide transport via ABC system  gly asp (DIPEPabc13)
   ATP [cytosol] + Gly asp L [extracellular space] + H2O [cytosol] => ADP [cytosol] + Gly asp L [cytosol] + H+ [cytosol] + Phosphate [cytosol]
   Genes: orf00045 and orf03433

31. Dipeptide transport via ABC system  gly pro L (DIPEPabc14)
   ATP [cytosol] + Gly pro L C7H12N2O3 [extracellular space] + H2O [cytosol] => ADP [cytosol] + Gly pro L C7H12N2O3 [cytosol] + H+ [cytosol] + Phosphate [cytosol]
   Genes: orf00045 and orf03433

32. Dipeptide transport via ABC system  cgly (DIPEPabc15)
   ATP [cytosol] + Cys Gly [extracellular space] + H2O [cytosol] => ADP [cytosol] + Cys Gly [cytosol] + H+ [cytosol] + Phosphate [cytosol]
   Genes: orf00045 and orf03433

33. Dipeptide transport via ABC system  ala glu (DIPEPabc3)
   Ala L glu L [extracellular space] + ATP [cytosol] + H2O [cytosol] => ADP [cytosol] + Ala L glu L [cytosol] + H+ [cytosol] + Phosphate [cytosol]
   Genes: orf00045 and orf03433

34. Dipeptide transport via ABC system  gly asn (DIPEPabc8)
   ATP [cytosol] + Gly asn L [extracellular space] + H2O [cytosol] => ADP [cytosol] + Gly asn L [cytosol] + H+ [cytosol] + Phosphate [cytosol]
   Genes: orf00045 and orf03433

35. 1-deoxy-d-xyluose transport (DXYLUDtex)
   1-deoxy-D-xylulose [extracellular space] => 1-deoxy-D-xylulose [periplasm]
   Genes: orf01433 or orf02817 or orf03414

36. Iron (II) transport via ABC system (FE2abc)
   ATP [cytosol] + Fe2+ [extracellular space] + H2O [cytosol] => ADP [cytosol] + Fe2+ [cytosol] + H+ [cytosol] + Phosphate [cytosol]
   Genes: orf01141 or orf03735 or (orf00311 and orf01141) or (orf03132 and orf03133)

37. Iron transport from ferric-dicitrate via ABC system (FE3DCITabc)
   ATP [cytosol] + Fe(III)dicitrate [extracellular space] + H2O [cytosol] => ADP [cytosol] + 2 Citrate [cytosol] + Iron (Fe3+) [cytosol] + H+ [cytosol] + Phosphate [cytosol]
   Genes: orf03132 and orf03133

38. Citrate transport via acetate antiport (CITACt)
   Acetate [extracellular space] + Citrate [cytosol] => Acetate [cytosol] + Citrate [extracellular space]
   Genes: orf00666

39. Iron  III  dicitrate transport via ABC system (FEDCabc)
   ATP [cytosol] + 2 Citrate [extracellular space] + Iron (Fe3+) [extracellular space] + H2O [cytosol] => ADP [cytosol] + 2 Citrate [cytosol] + Iron (Fe3+) [cytosol] + H+ [cytosol] + Phosphate [cytosol]
   Genes: orf03132

40. Ferric iron uptake, plasma membrane (FE3t)
   Iron (Fe3+) [extracellular space] <=> Iron (Fe3+) [cytosol]
   Genes: orf02744 or (orf02744 and orf02745)

41. Iron (III) transport via ABC system (FE3abc), EC 3.6.3.30
   ATP [cytosol] + Iron (Fe3+) [extracellular space] + H2O [cytosol] => ADP [cytosol] + Iron (Fe3+) [cytosol] + H+ [cytosol] + Phosphate [cytosol]
   Genes: orf03990

42. D-fructose transport via PEP:Pyr PTS (FRUpts)
   D-Fructose [extracellular space] + Phosphoenolpyruvate [cytosol] => D-Fructose 1-phosphate [cytosol] + Pyruvate [cytosol]
   Genes: orf00796 or (orf00465 and orf00796) or (orf00465 and orf00467 and orf00796)

43. L-Fucose transport (transport mechanism unknown - evidence from biolog data) (FUC_L_Et)
   L-Fucose [extracellular space] => L-Fucose [cytosol]

44. Galactomannan transport via ABC system (GALMAN4abc)
   ATP [cytosol] + Galactomannan(n=4 repeat units mannose, alpha-1,4 man) [extracellular space] + H2O [cytosol] => ADP [cytosol] + Galactomannan(n=4 repeat units mannose, alpha-1,4 man) [cytosol] + H+ [cytosol] + Phosphate [cytosol]
   Genes: orf00046 and orf00047

45. Galactomannan transport via ABC system (GALMAN6abc)
   ATP [cytosol] + Galactomannan(n=6 repeat units mannose, alpha-1,4 man) [extracellular space] + H2O [cytosol] => ADP [cytosol] + Galactomannan(n=6 repeat units mannose, alpha-1,4 man) [cytosol] + H+ [cytosol] + Phosphate [cytosol]
   Genes: orf00046 and orf00047

46. Galactitol transport via PEP:Pyr PTS (GALTpts)
   Galactitol [extracellular space] + Phosphoenolpyruvate [cytosol] => Galactitol 1-phosphate [cytosol] + Pyruvate [cytosol]
   Genes: orf00796

47. D-Galacturonate transport (transport mechanism unknown - evidence from biolog data) (GALUR_Et)
   D-Galacturonate [extracellular space] <=> D-Galacturonate [cytosol]

48. D-galacturonate transport via proton symport, reversible (GALURt2r)
   D-Galacturonate [extracellular space] + H+ [extracellular space] => D-Galacturonate [cytosol] + H+ [cytosol]
   Genes: orf03973

49. Galactose transport via PTS (GALpts)
   D-Galactose [extracellular space] + Phosphoenolpyruvate [cytosol] => D-Galactose 6-phosphate [cytosol] + Pyruvate [cytosol]
   Genes: orf00037

50. D-glucosamine transport via PEP:Pyr PTS (GAMpts)
   D-Glucosamine [extracellular space] + Phosphoenolpyruvate [cytosol] => D-Glucosamine 6-phosphate [cytosol] + Pyruvate [cytosol]
   Genes: orf00876 or (orf00465 and orf00796)

51. Gamma butyrobetaine transport in via ABC system (GBBTNabc)
   ATP [cytosol] + Gamma-butyrobetaine [extracellular space] + H2O [cytosol] => ADP [cytosol] + Gamma-butyrobetaine [cytosol] + H+ [cytosol] + Phosphate [cytosol]
   Genes: orf03551

52. Glucomannan transport via ABC system (GLCMAN4abc)
   ATP [cytosol] + Glucomannan (n=4 repeat units, glc beta-1,4 man) [extracellular space] + H2O [cytosol] => ADP [cytosol] + Glucomannan (n=4 repeat units, glc beta-1,4 man) [cytosol] + H+ [cytosol] + Phosphate [cytosol]
   Genes: orf00046 and orf00047

53. Glucomannan transport via ABC system (GLCMAN6abc)
   ATP [cytosol] + Glucomannan (n=6 repeat units, glc beta-1,4 man) [extracellular space] + H2O [cytosol] => ADP [cytosol] + Glucomannan (n=6 repeat units, glc beta-1,4 man) [cytosol] + H+ [cytosol] + Phosphate [cytosol]
   Genes: orf00046 and orf00047

54. D-glucuronate transport via proton symport, reversible (GLCURt2r)
   D-Glucuronate [extracellular space] + H+ [extracellular space] => D-Glucuronate [cytosol] + H+ [cytosol]
   Genes: orf02281 or orf03973

55. D-glucose transport via ABC system (GLCabc), EC 3.6.3.17
   ATP [cytosol] + D-Glucose [extracellular space] + H2O [cytosol] => ADP [cytosol] + D-Glucose [cytosol] + H+ [cytosol] + Phosphate [cytosol]
   Genes: orf00777 or (orf03740 and orf03742)

56. D-glucose transport via PEP:Pyr PTS (GLCpts)
   D-Glucose [extracellular space] + Phosphoenolpyruvate [cytosol] => D-Glucose 6-phosphate [cytosol] + Pyruvate [cytosol]
   Genes: orf00796 or orf03192 or (orf01131 and orf03192) or (orf00465 and orf00796 and orf03192) Closed in the default model.

57. L-glutamine transport via ABC system (GLNabc), EC 3.6.3.21
   ATP [cytosol] + L-Glutamine [extracellular space] + H2O [cytosol] => ADP [cytosol] + L-Glutamine [cytosol] + H+ [cytosol] + Phosphate [cytosol]
   Genes: orf01469 or orf01470 or orf01472 or orf02562 or (orf01470 and orf02562) or (orf01470 and orf01472 and orf02560 and orf02563)

58. L-glutamate transport via ABC system (GLUabc), EC 3.6.3.21
   ATP [cytosol] + L-Glutamate [extracellular space] + H2O [cytosol] => ADP [cytosol] + L-Glutamate [cytosol] + H+ [cytosol] + Phosphate [cytosol]
   Genes: orf01470 or orf02315 or orf02562 or (orf01470 and orf01472)

59. Na+/glutamate symport (GLUt4)
   L-Glutamate [extracellular space] + Sodium [extracellular space] => L-Glutamate [cytosol] + Sodium [cytosol]
   Genes: orf02512

60. Glycine betaine transport via ABC system (GLYBabc)
   ATP [cytosol] + Glycine betaine [extracellular space] + H2O [cytosol] => ADP [cytosol] + Glycine betaine [cytosol] + H+ [cytosol] + Phosphate [cytosol]
   Genes: orf01163 or orf03551

61. Sn-Glycerol 3-phosphate transport via ABC system (GLYC3Pabc), EC 3.6.3.20
   ATP [cytosol] + Glycerol 3-phosphate [extracellular space] + H2O [cytosol] => ADP [cytosol] + Glycerol 3-phosphate [cytosol] + H+ [cytosol] + Phosphate [cytosol]
   Genes: orf02307 or orf03743

62. Gly-Cys ABC transporters (GLYCYSabc)
   ATP [cytosol] + Gly-Cys [extracellular space] + H2O [cytosol] => ADP [cytosol] + Gly-Cys [cytosol] + Phosphate [cytosol]

63. Dipeptide transport via ABC system gly-gln (GLYGLNtr)
   ATP [cytosol] + Gly-Gln [extracellular space] + H2O [cytosol] => ADP [cytosol] + Gly-Gln [cytosol] + H+ [cytosol] + Phosphate [cytosol]

64. Gly-Leu ABC transporters (GLYLEUtr)
   ATP [cytosol] + Gly-Leu [extracellular space] + H2O [cytosol] => ADP [cytosol] + Gly-Leu [cytosol] + Phosphate [cytosol]

65. Dipeptide transport via ABC system gly-met (GLYMETtr)
   ATP [cytosol] + Gly-Met [extracellular space] + H2O [cytosol] => ADP [cytosol] + Gly-Met [cytosol] + H+ [cytosol] + Phosphate [cytosol]

66. Gly-Phe ABC transporters (GLYPHEtr)
   ATP [cytosol] + Gly-Phe [extracellular space] + H2O [cytosol] => ADP [cytosol] + Gly-Phe [cytosol] + Phosphate [cytosol]

67. Gly-Try ABC transporters (GLYTYRabc)
   ATP [cytosol] + Gly-Tyr [extracellular space] + H2O [cytosol] => ADP [cytosol] + Gly-Tyr [cytosol] + Phosphate [cytosol]

68. Glycine transport via ABC system (GLYabcpp)
   ATP [cytosol] + Glycine [periplasm] + H2O [cytosol] => ADP [cytosol] + Glycine [cytosol] + H+ [cytosol] + Phosphate [cytosol]
   Genes: orf00413 and orf00414 and orf00415 and orf00416

69. Glutathione transport (GTHRDt2_1)
   ATP [cytosol] + Reduced glutathione [extracellular space] + H2O [cytosol] => ADP [cytosol] + Reduced glutathione [cytosol] + H+ [cytosol] + Phosphate [cytosol]
   Genes: orf01472 or orf01540 or (orf00044 and orf01540) or (orf00045 and orf03433)

70. L-gulonate transport (GULNLtex)
   L-gulonate [extracellular space] => L-gulonate [periplasm]
   Genes: orf01433 or orf02817 or orf03414

71. Hexadecanoate transport via proton symport (HDCAt2pp)
   H+ [periplasm] + Hexadecanoate (n-C16:0) [periplasm] => H+ [cytosol] + Hexadecanoate (n-C16:0) [cytosol]
   Genes: orf01343

72. Mercury transport (HGt)
   Mercury charged 2 [extracellular space] <=> Mercury charged 2 [cytosol]

73. THIA Transport (HIAt)
   3-[(3aS,4S,5R,7aS)-5-hydroxy-7a-methyl-1-oxo-octahydro-1H-indene-4-carboxylate [extracellular space] <=> 3-[(3aS,4S,5R,7aS)-5-hydroxy-7a-methyl-1-oxo-octahydro-1H-indene-4-carboxylate [cytosol]

74. L-histidine transport via ABC system (HISabc), EC 3.6.3.21
   ATP [cytosol] + H2O [cytosol] + L-Histidine [extracellular space] => ADP [cytosol] + H+ [cytosol] + L-Histidine [cytosol] + Phosphate [cytosol]
   Genes: orf01470 or orf02315 or orf02562

75. Hydroquinone transport inout via proton symport (HQNt6)
   H+ [extracellular space] + Hydroquinone [extracellular space] <=> H+ [cytosol] + Hydroquinone [cytosol]

76. Indoleacetaldehyde transport  extracellular (ID3ACALDt)
   Indole 3 acetaldehyde [cytosol] <=> Indole 3 acetaldehyde [extracellular space]

77. L-isoleucine transport via ABC system (ILEabc)
   ATP [cytosol] + H2O [cytosol] + L-Isoleucine [extracellular space] => ADP [cytosol] + H+ [cytosol] + L-Isoleucine [cytosol] + Phosphate [cytosol]
   Genes: orf01470 or orf02562

78. Myo-Inositol transport (transport mechanism unknown - evidence from biolog data) (INOST_Et)
   Myo-Inositol [extracellular space] <=> Myo-Inositol [cytosol]

79. Inositol transport in via ABC transport (INSTabc)
   ATP [cytosol] + H2O [cytosol] + Myo-Inositol [extracellular space] => ADP [cytosol] + H+ [cytosol] + Myo-Inositol [cytosol] + Phosphate [cytosol]
   Genes: orf00949

80. Potassium transport via uniport (facilitated diffusion) (Kt1)
   Potassium [extracellular space] <=> Potassium [cytosol]

81. Lactose transport via ABC system (import) (LCTSabc)
   ATP [cytosol] + H2O [cytosol] + Lactose [extracellular space] => ADP [cytosol] + H+ [cytosol] + Lactose [cytosol] + Phosphate [cytosol]
   Genes: orf00776 and orf00778 and orf00779

82. L-leucine transport via ABC system (LEUabc)
   ATP [cytosol] + H2O [cytosol] + L-Leucine [extracellular space] => ADP [cytosol] + H+ [cytosol] + L-Leucine [cytosol] + Phosphate [cytosol]
   Genes: orf01470 or orf02562

83. L-leucine transport in via sodium symport (LEUt4rpp)
   L-Leucine [periplasm] + Sodium [periplasm] <=> L-Leucine [cytosol] + Sodium [cytosol]
   Genes: orf03351

84. L lysine transport out via proton antiport reversible (LYSt3r)
   H+ [extracellular space] + L-Lysine [cytosol] => H+ [cytosol] + L-Lysine [extracellular space]
   Genes: orf00738 or orf03928

85. MALTHPabc
   ATP [cytosol] + H2O [cytosol] + Maltoheptaose [extracellular space] => ADP [cytosol] + H+ [cytosol] + Maltoheptaose [cytosol] + Phosphate [cytosol]
   Genes: orf00777

86. Maltohexaose transport via ABC system (MALTHXabc)
   ATP [cytosol] + H2O [cytosol] + Maltohexaose [extracellular space] => ADP [cytosol] + H+ [cytosol] + Maltohexaose [cytosol] + Phosphate [cytosol]
   Genes: orf00777

87. Maltotriose transport via ABC system (MALTTRabc), EC 3.6.3
   ATP [cytosol] + H2O [cytosol] + Maltotriose [extracellular space] => ADP [cytosol] + H+ [cytosol] + Maltotriose [cytosol] + Phosphate [cytosol]
   Genes: orf00777 or orf03989

88. Maltose transport via ABC system (MALTabc), EC 3.6.3.19
   ATP [cytosol] + H2O [cytosol] + Maltose [extracellular space] => ADP [cytosol] + H+ [cytosol] + Maltose [cytosol] + Phosphate [cytosol]
   Genes: orf00777 or orf03989 or (orf03740 and orf03742) or (orf01522 and orf01523 and orf01524)

89. Maltose transport via PEP:Pyr PTS (MALTpts)
   Maltose [extracellular space] + Phosphoenolpyruvate [cytosol] => Maltose 6'-phosphate [cytosol] + Pyruvate [cytosol]
   Genes: (orf00465 and orf00796) or (orf01131 and orf03192)

90. D-Malate transport (transport mechanism unknown - evidence from biolog data) (MAL_D_Et)
   D-Malate [extracellular space] <=> D-Malate [cytosol]

91. Mannotetraose transport via ABC transporter (MANTTRabc)
   ATP [cytosol] + H2O [cytosol] + Mannotetraose [extracellular space] => ADP [cytosol] + H+ [cytosol] + Mannotetraose [cytosol] + Phosphate [cytosol]

92. D-mannose transport via PEP:Pyr PTS (MANpts)
   D-Mannose [extracellular space] + Phosphoenolpyruvate [cytosol] => D-Mannose 6-phosphate [cytosol] + Pyruvate [cytosol]
   Genes: orf00467 or orf00796 or orf03192 or (orf00465 and orf00796)

93. L-Methionine S-oxide transport via ABC system (METSOX1abc)
   ATP [cytosol] + H2O [cytosol] + L-Methionine Sulfoxide [extracellular space] => ADP [cytosol] + H+ [cytosol] + L-Methionine Sulfoxide [cytosol] + Phosphate [cytosol]
   Genes: orf00768

94. L-Methionine R-oxide transport via ABC system (METSOX2abc)
   ATP [cytosol] + H2O [cytosol] + L-methionine-R-sulfoxide [extracellular space] => ADP [cytosol] + H+ [cytosol] + L-methionine-R-sulfoxide [cytosol] + Phosphate [cytosol]
   Genes: orf00768

95. L methionine R oxide transport via ABC system (METSRabc)
   ATP [cytosol] + H2O [cytosol] + L methionine R oxide [extracellular space] => ADP [cytosol] + H+ [cytosol] + L methionine R oxide [cytosol] + Phosphate [cytosol]
   Genes: orf00766 and orf00767 and orf00768

96. L methionine S oxide transport via ABC system (METSabc)
   ATP [cytosol] + H2O [cytosol] + L Methionine S oxide [extracellular space] => ADP [cytosol] + H+ [cytosol] + L Methionine S oxide [cytosol] + Phosphate [cytosol]
   Genes: orf00766 and orf00767 and orf00768

97. L-methionine transport via ABC system (METabc)
   ATP [cytosol] + H2O [cytosol] + L-Methionine [extracellular space] => ADP [cytosol] + H+ [cytosol] + L-Methionine [cytosol] + Phosphate [cytosol]
   Genes: orf00268 or orf01470 or orf02562 or orf03201 or orf03247 or (orf00268 and orf00768) or (orf00268 and orf03201) or (orf00268 and orf00768 and orf03201) or (orf00766 and orf00767 and orf00768)

98. Magnesium transport in/out via permease (no H+) (MGt5)
   Magnesium [cytosol] => Magnesium [extracellular space]
   Genes: orf01310

99. D-Mannitol 1-phosphate transport (transport mechanism unknown - evidence from biolog data) (MNL1P_Et)
   D-Mannitol 1-phosphate [extracellular space] <=> D-Mannitol 1-phosphate [cytosol]

100. Mannitol transport via PEP:Pyr PTS (MNLpts)
   D-Mannitol [extracellular space] + Phosphoenolpyruvate [cytosol] => D-Mannitol 1-phosphate [cytosol] + Pyruvate [cytosol]
   Genes: orf00796 or orf03821 or (orf00465 and orf00796)

101. Manganese transport via ABC system (MNabc), EC 3.6.3.35
   ATP [cytosol] + H2O [cytosol] + Manganese [extracellular space] => ADP [cytosol] + H+ [cytosol] + Manganese [cytosol] + Phosphate [cytosol]
   Genes: orf04000 or (orf00904 and orf00905) or (orf00904 and orf00906) or (orf00905 and orf00906)

102. NADH: quinone oxidoreductas, NQR-type (NADHNQR)
   4 H+ [cytosol] + Sodium [cytosol] + NADH [cytosol] + Ubiquinone-8 [cytosol] => 3 H+ [periplasm] + Sodium [periplasm] + NAD+ [cytosol] + Ubiquinol-8 [cytosol]
   Genes: orf02427

103. Nickel transport via ABC system (NIabc), EC 3.6.3.24
   ATP [cytosol] + H2O [cytosol] + Nickel [extracellular space] => ADP [cytosol] + H+ [cytosol] + Nickel [cytosol] + Phosphate [cytosol]
   Genes: orf02292 or orf03202

104. Octadecanoate transport via proton symport (OCDCAt2pp)
   H+ [periplasm] + Octadecanoate (n-C18:0) [periplasm] => H+ [cytosol] + Octadecanoate (n-C18:0) [cytosol]
   Genes: orf01342

105. Octadecenoate transport via proton symport (OCDCEAt2pp)
   H+ [periplasm] + Octadecenoate (n-C18:1) [periplasm] => H+ [cytosol] + Octadecenoate (n-C18:1) [cytosol]
   Genes: orf01342

106. PACt2r
   H+ [extracellular space] + Phenylacetic acid [extracellular space] => H+ [cytosol] + Phenylacetic acid [cytosol]

107. PIMEtr
   Pimelate [extracellular space] => Pimelate [cytosol]

108. Phosphate transport in/out via three Na+ symporter (PIt7)
   3 Sodium [extracellular space] + Phosphate [extracellular space] => 3 Sodium [cytosol] + Phosphate [cytosol]
   Genes: orf03832

109. Propanoyl phosphate transport (transport mechanism unknown - evidence from biolog data) (PPAP_Et)
   Propanoyl phosphate [extracellular space] <=> Propanoyl phosphate [cytosol]

110. Tripeptide Opp3 transport (PROHISGLUtr)
   ATP [cytosol] + H2O [cytosol] + Proline-histidine-glutamine tripeptide [extracellular space] => ADP [cytosol] + H+ [cytosol] + Phosphate [cytosol] + Proline-histidine-glutamine tripeptide [cytosol]
   Genes: orf00046 and orf01541

111. L-proline transport via ABC system (PROabc)
   ATP [cytosol] + H2O [cytosol] + L-Proline [extracellular space] => ADP [cytosol] + H+ [cytosol] + Phosphate [cytosol] + L-Proline [cytosol]
   Genes: orf01163 or orf01470 or orf02562

112. Putrescine transport via ABC system (PTRCabc), EC 3.6.3.31
   ATP [cytosol] + H2O [cytosol] + Putrescine [extracellular space] => ADP [cytosol] + H+ [cytosol] + Phosphate [cytosol] + Putrescine [cytosol]
   Genes: orf00949 or orf03990 or orf04107 or (orf00949 and orf03988)

113. Agmatine/putrescine antiporter (periplasm) (AGMPTRCtpp)
   Agmatine [periplasm] + Putrescine [cytosol] => Agmatine [cytosol] + Putrescine [periplasm]
   Genes: orf01239

114. L-rhamnose transport (ATP-dependent) (RMNabc)
   ATP [cytosol] + H2O [cytosol] + L-Rhamnose [extracellular space] => ADP [cytosol] + H+ [cytosol] + Phosphate [cytosol] + L-Rhamnose [cytosol]
   Genes: orf00044 and orf00046 and orf00047

115. Nicotinamide riboside transport into periplasm (RNAMtex)
   N Ribosylnicotinamide [extracellular space] => N Ribosylnicotinamide [periplasm]

116. Nicotinamide riboside transport (RNAMtpp)
   N Ribosylnicotinamide [periplasm] => N Ribosylnicotinamide [cytosol]
   Genes: orf03022

117. Salicin transport via PEP:Pyr PTS (SALCpts)
   Phosphoenolpyruvate [cytosol] + Salicin [extracellular space] => Pyruvate [cytosol] + Salicin 6-phosphate [cytosol]
   Genes: orf00465 and orf00796 and orf02970

118. Tripeptide transport (SERGLUGLNtr)
   ATP [cytosol] + H2O [cytosol] + Serine-glutamine-glycine tripeptide [extracellular space] => ADP [cytosol] + H+ [cytosol] + Phosphate [cytosol] + Serine-glutamine-glycine tripeptide [cytosol]
   Genes: orf00046 and orf01541

119. SKMt2
   H+ [extracellular space] + Shikimate [extracellular space] => H+ [cytosol] + Shikimate [cytosol]
   Genes: orf00203

120. Siderophore Mediated Iron Acquisition: Staphyloferrin A export (SMIA1Eabc)
   ATP [cytosol] + H2O [cytosol] + Staphyloferrin A [cytosol] => ADP [cytosol] + H+ [cytosol] + Phosphate [cytosol] + Staphyloferrin A [extracellular space]
   Genes: orf03132 and orf03133

121. Siderophore Mediated Iron Acquisition: Staphyloferrin A transport via ABC (SMIA1abc)
   ATP [cytosol] + H2O [cytosol] + Iron bound extracellular staphyloferrin B [extracellular space] => ADP [cytosol] + Fe2+ [cytosol] + H+ [cytosol] + Phosphate [cytosol] + Staphyloferrin B [cytosol]
   Genes: orf03132 and orf03133

122. STFRNBt
   Staphyloferrin B [cytosol] => Staphyloferrin B [extracellular space]
   Genes: orf03369

123. Sulfate transport in via proton symport (SO4t2)
   H+ [extracellular space] + Sulfate [extracellular space] => H+ [cytosol] + Sulfate [cytosol]
   Genes: orf01439

124. Spermidine transport via ABC system (SPMDabc), EC 3.6.3.31
   ATP [cytosol] + H2O [cytosol] + Spermidine [extracellular space] => ADP [cytosol] + H+ [cytosol] + Phosphate [cytosol] + Spermidine [cytosol]
   Genes: orf00949 or orf03990 or (orf00949 and orf03988)

125. Sucrose ABC transporter (periplasm) (SUCRabcpp_syn)
   ATP [cytosol] + H2O [cytosol] + Sucrose [periplasm] => ADP [cytosol] + H+ [cytosol] + Phosphate [cytosol] + Sucrose [cytosol]
   Genes: orf00777

126. Sucrose transport via PEP:Pyr PTS (SUCpts)
   Phosphoenolpyruvate [cytosol] + Sucrose [extracellular space] => Pyruvate [cytosol] + Sucrose 6-phosphate [cytosol]
   Genes: orf00796 or (orf00465 and orf00796)

127. Sulfate transport via ABC system (SULabc), EC 3.6.3.25
   ATP [cytosol] + H2O [cytosol] + Sulfate [extracellular space] => ADP [cytosol] + H+ [cytosol] + Phosphate [cytosol] + Sulfate [cytosol]
   Genes: orf00949 or orf03667 or orf03990

128. Sulfur diffusion (St)
   Sulfur [extracellular space] <=> Sulfur [cytosol]
   Genes: none (spontaneous)

129. L-tartrate transport (transport mechanism unknown - evidence from biolog data) (TARTR_L_Et)
   L-tartrate [extracellular space] <=> L-tartrate [cytosol]

130. Thymine transport inout via proton symport (THMt6)
   H+ [extracellular space] + Thymine [extracellular space] => H+ [cytosol] + Thymine [cytosol]

131. Trehalose  transport via ABC system (TREabc)
   ATP [cytosol] + H2O [cytosol] + Trehalose [extracellular space] => ADP [cytosol] + H+ [cytosol] + Phosphate [cytosol] + Trehalose [cytosol]
   Genes: orf00777 or orf03989

132. Trehalose transport via PEP:Pyr PTS (TREpts), EC 2.7.1.69
   Phosphoenolpyruvate [cytosol] + Trehalose [extracellular space] => Pyruvate [cytosol] + Alpha,alpha'-Trehalose 6-phosphate [cytosol]
   Genes: orf00796 or (orf00465 and orf00796)

133. Thiosulfate permease (TSULP)
   H+ [extracellular space] + Thiosulfate [extracellular space] => H+ [cytosol] + Thiosulfate [cytosol]
   Genes: orf01613

134. Tetradecanoate transport via proton symport (TTDCAt2pp)
   H+ [periplasm] + Tetradecanoate (n-C14:0) [periplasm] => H+ [cytosol] + Tetradecanoate (n-C14:0) [cytosol]
   Genes: orf01341

135. Trithionate transport (TTONtex)
   Trithionate [extracellular space] => Trithionate [periplasm]

136. Uracil transport in via proton symport (URAt2)
   H+ [extracellular space] + Uracil [extracellular space] => H+ [cytosol] + Uracil [cytosol]
   Genes: orf01321

137. L-valine transport via ABC system (VALabc)
   ATP [cytosol] + H2O [cytosol] + L-Valine [extracellular space] => ADP [cytosol] + H+ [cytosol] + Phosphate [cytosol] + L-Valine [cytosol]
   Genes: orf01470 or orf02562

138. Xanthine transport in via proton symport (XANt2)
   H+ [extracellular space] + Xanthine [extracellular space] => H+ [cytosol] + Xanthine [cytosol]
   Genes: orf01321

139. Oligo-xylan ABC transport (XYLANabc)
   ATP [cytosol] + H2O [cytosol] + Xylan (4 backbone units, 1 glcur side chain) [extracellular space] => ADP [cytosol] + H+ [cytosol] + Phosphate [cytosol] + Xylan (4 backbone units, 1 glcur side chain) [cytosol]
   Genes: orf00044 and orf00047 and orf03433

140. Xylobiose ABC transport (XYLBabc)
   ATP [cytosol] + H2O [cytosol] + Xylobiose [extracellular space] => ADP [cytosol] + H+ [cytosol] + Phosphate [cytosol] + Xylobiose [cytosol]

141. D-xylose transport via ABC system (XYLabc)
   ATP [cytosol] + H2O [cytosol] + D-Xylose [extracellular space] => ADP [cytosol] + H+ [cytosol] + Phosphate [cytosol] + D-Xylose [cytosol]
   Genes: (orf04225 and orf04226) or (orf00044 and orf00047 and orf03433)

142. D-xylose transport in via proton symport (XYLt2)
   H+ [extracellular space] + D-Xylose [extracellular space] => H+ [cytosol] + D-Xylose [cytosol]
   Genes: orf02693

143. Zinc transport via ABC system (ZNabc), EC 3.6.3.5
   ATP [cytosol] + H2O [cytosol] + Zinc [extracellular space] => ADP [cytosol] + H+ [cytosol] + Phosphate [cytosol] + Zinc [cytosol]
   Genes: orf00155 or orf02804 or (orf02804 and orf03393)

144. Facilitated diffusion (r0963)
   Folate [extracellular space] => Folate [cytosol]

145. Acetoin transport via ABC system (ACTNabc)
   R Acetoin [extracellular space] + ATP [cytosol] + H2O [cytosol] => R Acetoin [cytosol] + ADP [cytosol] + H+ [cytosol] + Phosphate [cytosol]
   Genes: orf02657 or (orf03317 and orf03318)

146. Acetoin efflux  via ABC system (ACTNabc1)
   R Acetoin [cytosol] + ATP [cytosol] + H2O [cytosol] => R Acetoin [extracellular space] + ADP [cytosol] + H+ [cytosol] + Phosphate [cytosol]
   Genes: orf03317 and orf03318

147. D-methionine transport via ABC system (METDabc)
   ATP [cytosol] + H2O [cytosol] + D-Methionine [extracellular space] => ADP [cytosol] + H+ [cytosol] + D-Methionine [cytosol] + Phosphate [cytosol]
   Genes: orf00768 or (orf00268 and orf03201) or (orf00268 and orf03203) or (orf00766 and orf00767 and orf00768)

148. Methionine antiporter (METte)
   H+ [extracellular space] + D-Methionine [cytosol] => H+ [cytosol] + D-Methionine [extracellular space]

149. D-ribose transport via ABC system (RIBabc), EC 3.6.3.17
   ATP [cytosol] + H2O [cytosol] + D-Ribose [extracellular space] => ADP [cytosol] + H+ [cytosol] + Phosphate [cytosol] + D-Ribose [cytosol]
   Genes: orf00777 or orf04225 or (orf02754 and orf03147) or (orf03740 and orf03742) or (orf03954 and orf04225) or (orf03954 and orf03955 and orf04225)

150. D ribose transport out via ABC system (RIBabc1)
   ATP [cytosol] + H2O [cytosol] + D-Ribose [cytosol] => ADP [cytosol] + H+ [cytosol] + Phosphate [cytosol] + D-Ribose [extracellular space]
   Genes: orf03954 and orf03955 and orf04225